AGORA2 Salmonella enterica subsp enterica serovar Hartford str 06 0676: Glyoxylate and dicarboxylate metabolism
Organism: Salmonella enterica subsp enterica serovar Hartford str 06 0676
13 reactions and 36 genes.

1. 2-Hydroxy-3-oxoadipate glyoxylate-lyase (carboxylating) (2H3OGL)
   2-Hydroxy-3-oxoadipate + CO2 ⇌ 2-Oxoglutarate + glyoxylate + H+  (cytosol)
   Genes: B387_RS0106175

2. glyoxalate carboligase (GLXCL), EC 4.1.1.47
   2 glyoxylate + H+ → 2-Hydroxy-3-oxopropanoate + CO2  (cytosol)
   Genes: B387_RS0105715 or WP_001096865.1
   MetaNetX MNXR2736

3. hydroxypyruvate isomerase (HPYRI), EC 5.3.1.22
   3-hydroxypyruvate ⇌ 2-Hydroxy-3-oxopropanoate  (cytosol)
   Genes: B387_RS0105720 or B387_RS0122195 or WP_000943591.1
   MetaNetX MNXR3014

4. tartronate semialdehyde reductase irreversible (TRSAR)
   2-Hydroxy-3-oxopropanoate + H+ + NADH → D-glycerate + NAD+  (cytosol)
   Genes: (WP_000178106.1 or WP_000765815.1 or B387_RS0115030 or B387_RS0105725) or (B387_RS0105725 or B387_RS0115030 or WP_000765815.1 or WP_000178106.1)

5. Glycerate Kinase (GLYCK2), EC 2.7.1.165, 2.7.1.31
   ATP + D-glycerate → D-Glycerate 2-phosphate + ADP + H+  (cytosol)
   Genes: B387_RS0100585 or B387_RS0106900
   KEGG R08572; MetaNetX MNXR100329

6. tartronate semialdehyde reductase, NADP (TRSARry), EC 1.1.1.60
   2-Hydroxy-3-oxopropanoate + H+ + NADPH ⇌ D-glycerate + NADP+  (cytosol)
   Genes: (B387_RS0115030 or B387_RS0105725 or WP_000765815.1 or WP_000178106.1) or (WP_000178106.1 or WP_000765815.1 or B387_RS0105725 or B387_RS0115030)
   MetaNetX MNXR6034

7. Glyoxylate Oxidase (GLXO1)
   glyoxylate + H2O + NAD+ → 2 H+ + NADH + oxalate(2-)  (cytosol)
   Genes: WP_000153505.1 or WP_001075643.1 or WP_001097671.1 or WP_000183988.1 or B387_RS0110860
   MetaNetX MNXR100304

8. Glyoxylate synthase, reversible (GLXS), EC 2.3.3.9
   CoA + H+ + L-malate ⇌ Acetyl-CoA + glyoxylate + H2O  (cytosol)
   Genes: 1212557.4.536_44.peg
   MetaNetX MNXR3388

9. formamidase (FORAMD), EC 3.5.1.49
   Formamide + H2O → Formate + Ammonium  (cytosol)

10. Formate Dehydrogenase (FDH), EC 1.2.1.2
   Formate + NAD+ → CO2 + NADH  (cytosol)
   Genes: B387_RS0118775 or (B387_RS0118785 or B387_RS0118790) or B387_RS0118780 or (B387_RS0117940 or B387_RS0117945) or B387_RS0117955 or B387_RS0117950 or B387_RS0117935
   Rhea 15988; KEGG R00519; MetaNetX MNXR99475

11. lacaldehyde reductase (S-propane-1,2-diol forming) (LCARS), EC 1.1.1.77
   H+ + (S)-lactaldehyde + NADH ⇌ (S)-propane-1,2-diol + NAD+  (cytosol)
   Genes: (WP_000013570.1 or B387_RS0110050 or WP_000009248.1) or (B387_RS0110050 or WP_000009248.1 or WP_000013570.1)
   Rhea 15936; KEGG R02258; MetaNetX MNXR95714

12. Phosphoglycolate Phosphatase (PGLYCP), EC 3.1.3.18
   2-phosphonatoglycolate(3-) + H2O → glycolate + phosphate  (cytosol)
   Genes: B387_RS0108190 or WP_001038038.1
   MetaNetX MNXR4193

13. L(+)-tartrate dehydratase (TARTD), EC 4.2.1.32
   L-tartrate → H2O + Oxaloacetate  (cytosol)
   Genes: B387_RS0114495 or (B387_RS25150 or B387_RS0121895 or B387_RS0114490)
   MetaNetX MNXR8544

Genes: B387_RS0106175, B387_RS0118775, B387_RS0118785, B387_RS0118790, B387_RS0118780, B387_RS0117940, B387_RS0117945, B387_RS0117955, B387_RS0117950, B387_RS0117935, B387_RS0105715, WP_001096865.1, WP_000153505.1, WP_001075643.1, WP_001097671.1, WP_000183988.1, B387_RS0110860, 1212557.4.536_44.peg, B387_RS0100585, B387_RS0106900, B387_RS0105720, B387_RS0122195, WP_000943591.1, WP_000013570.1, B387_RS0110050, WP_000009248.1, B387_RS0108190, WP_001038038.1, B387_RS0114495, B387_RS25150, B387_RS0121895, B387_RS0114490, WP_000178106.1, WP_000765815.1, B387_RS0115030, B387_RS0105725